Phenylobacterium-zucineum (paromita98/RECONSTRUCTION-OF-GENOME-SCALE-METABOLIC-MODEL): phaselate biosynthesis
Organism: Phenylobacterium zucineum
6 reactions and 9 genes.

- ATP + CoA + 4-Coumarate => H+ + AMP + PPi + 4-Coumaroyl-CoA in the cytosol. 4-Coumarate:CoA ligase (AMP-forming) (EC 6.2.1.12), encoded by NC_011144_1_1290457_1292223 or NC_011144_1_2892896_2891127 or NC_011144_1_2937175_2938998 or NC_011144_1_604156_602423.
- ATP + CoA + Caffeate => H+ + AMP + PPi + Caffeoyl-CoA in the cytosol. Caffeate:CoA ligase (AMP-forming) (EC 6.2.1.12), encoded by NC_011144_1_1290457_1292223 or NC_011144_1_2892896_2891127 or NC_011144_1_2937175_2938998 or NC_011144_1_604156_602423.
- ATP + CoA + Ferulate => H+ + AMP + PPi + Feruloyl-CoA in the cytosol. Ferulate:CoA ligase (AMP-forming) (EC 6.2.1.12), encoded by NC_011144_1_1290457_1292223 or NC_011144_1_1326487_1327887 or NC_011144_1_1526219_1527736 or NC_011144_1_2136872_2138410 or NC_011144_1_2881995_2880433 or NC_011144_1_2892896_2891127 or NC_011144_1_2937175_2938998 or NC_011144_1_3738622_3737087 or NC_011144_1_604156_602423.
- ATP + CoA + Sinapate => H+ + AMP + PPi + Sinapoyl-CoA in the cytosol. Sinapate:CoA ligase (AMP-forming) (EC 6.2.1.12), encoded by NC_011144_1_1290457_1292223 or NC_011144_1_2892896_2891127 or NC_011144_1_2937175_2938998 or NC_011144_1_604156_602423.
- ATP + CoA + (E)-Cinnamate => H+ + AMP + PPi + Cinnamoyl-CoA in the cytosol. trans-Cinnamate:CoA ligase (AMP-forming) (EC 6.2.1.12), encoded by NC_011144_1_1290457_1292223 or NC_011144_1_2892896_2891127 or NC_011144_1_2937175_2938998 or NC_011144_1_604156_602423.
- ATP + CoA + 5-Hydroxyferulate => AMP + PPi + 5-Hydroxyferuloyl-CoA in the cytosol. 4-coumarate:CoA ligase (AMP-forming) (EC 6.2.1.12), encoded by NC_011144_1_1290457_1292223 or NC_011144_1_2892896_2891127 or NC_011144_1_2937175_2938998 or NC_011144_1_604156_602423.